Vitamin B2 metabolism in Homo sapiens
Subsystem of Male whole body metabolic reconstruction, Harvetta. (Digital-Metabolic-Twin-Centre/gpuGEM), a genome-scale metabolic model of Homo sapiens. It holds 115 reactions and 10 genes.

1. FAD Diphosphatase (sIEC_FADDP), EC 3.6.1.18, 3.6.1.9
   Water + FAD → 2 Hydrogen Ion + Flavin Mononucleotide + Adenosine monophosphate  (cytosol)
   Genes: ENPP1 or ENPP3

2. Acid Phosphatase (FMN) (sIEC_ACP1_FMN_), EC 3.1.3.2
   Water + Flavin Mononucleotide → Phosphate + Riboflavin  (cytosol)
   Genes: ACP1 or ACP1 or ACP1 or ACP3 or ACP6 or ACP5

3. Riboflavin Kinase (sIEC_RBFK), EC 2.7.1.26
   Adenosine triphosphate + Riboflavin → Hydrogen Ion + ADP + Flavin Mononucleotide  (cytosol)
   Genes: RFK

4. FMN Adenylyltransferase (sIEC_FMNAT), EC 2.7.7.2
   Hydrogen Ion + Adenosine triphosphate + Flavin Mononucleotide → Pyrophosphate + FAD  (cytosol)
   Genes: FLAD1 or FLAD1

5. Ferroxidase (sIEC_FERO)
   4 Hydrogen Ion + Oxygen + 4 Fe2+ → 2 Water + 4 Fe3+  (cytosol)
   Genes: HEPH

6. FAD DiphosphataseFAD Diphosphatase (sIEC) (sIEC_FADDP[luI])
   Water + FAD → 2 Hydrogen Ion + Adenosine monophosphate + Flavin Mononucleotide  (luI)
   Genes: ENPP1 or ENPP3

7. FAD Diphosphatase (Colon_FADDP), EC 3.6.1.18, 3.6.1.9
   Water + FAD → 2 Hydrogen Ion + Flavin Mononucleotide + Adenosine monophosphate  (cytosol)
   Genes: ENPP1 or ENPP3

8. Acid Phosphatase (FMN) (Colon_ACP1_FMN_), EC 3.1.3.2
   Water + Flavin Mononucleotide → Phosphate + Riboflavin  (cytosol)
   Genes: ACP1 or ACP1 or ACP1 or ACP3 or ACP6 or ACP5

9. Riboflavin Kinase (Colon_RBFK), EC 2.7.1.26
   Adenosine triphosphate + Riboflavin → Hydrogen Ion + ADP + Flavin Mononucleotide  (cytosol)
   Genes: RFK

10. FMN Adenylyltransferase (Colon_FMNAT), EC 2.7.7.2
   Hydrogen Ion + Adenosine triphosphate + Flavin Mononucleotide → Pyrophosphate + FAD  (cytosol)
   Genes: FLAD1 or FLAD1

11. Ferroxidase (Colon_FERO)
   Oxygen + 4 Hydrogen Ion + 4 Fe2+ → 2 Water + 4 Fe3+  (cytosol)
   Genes: HEPH

12. 5-Nucleotidase (dTMP) (Colon_NTD5_a)
   Water + Nicotinamide ribotide → Phosphate + Nicotinamide riboside  (cytosol)

13. FAD Diphosphatase (Liver_FADDP), EC 3.6.1.18, 3.6.1.9
   Water + FAD → 2 Hydrogen Ion + Flavin Mononucleotide + Adenosine monophosphate  (cytosol)
   Genes: ENPP1 or ENPP3

14. FMN Adenylyltransferase (Liver_FMNAT), EC 2.7.7.2
   Hydrogen Ion + Adenosine triphosphate + Flavin Mononucleotide → Pyrophosphate + FAD  (cytosol)
   Genes: FLAD1 or FLAD1

15. Ferroxidase (Liver_FERO)
   Oxygen + 4 Hydrogen Ion + 4 Fe2+ → 2 Water + 4 Fe3+  (cytosol)
   Genes: HEPH

16. FAD Diphosphatase (Liver_FADDPle), EC 3.6.1.18, 3.6.1.9
   Water + FAD → 2 Hydrogen Ion + Adenosine monophosphate + Flavin Mononucleotide  (extracellular space)
   Genes: ENPP1

17. Riboflavin Kinase (Liver_RBFK), EC 2.7.1.26
   Adenosine triphosphate + Riboflavin → Hydrogen Ion + ADP + Flavin Mononucleotide  (cytosol)
   Genes: RFK

18. 5-Nucleotidase (dTMP) (Liver_NTD5_a)
   Water + Nicotinamide ribotide → Phosphate + Nicotinamide riboside  (cytosol)

19. Riboflavin Kinase (Gall_RBFK), EC 2.7.1.26
   Adenosine triphosphate + Riboflavin → Hydrogen Ion + ADP + Flavin Mononucleotide  (cytosol)
   Genes: RFK

20. FMN Adenylyltransferase (Gall_FMNAT), EC 2.7.7.2
   Hydrogen Ion + Adenosine triphosphate + Flavin Mononucleotide → Pyrophosphate + FAD  (cytosol)
   Genes: FLAD1 or FLAD1

21. RE3347C (Gall_RE3347C), EC 1.5.1.29
   Hydrogen Ion + NADH + FAD → NAD + FADH  (cytosol)

22. Ferroxidase (Gall_FERO)
   Oxygen + 4 Hydrogen Ion + 4 Fe2+ → 2 Water + 4 Fe3+  (cytosol)
   Genes: HEPH

23. 5-Nucleotidase (dTMP) (Gall_NTD5_a)
   Water + Nicotinamide ribotide → Phosphate + Nicotinamide riboside  (cytosol)

24. FAD Diphosphatase (Pancreas_FADDP), EC 3.6.1.18, 3.6.1.9
   Water + FAD → 2 Hydrogen Ion + Flavin Mononucleotide + Adenosine monophosphate  (cytosol)
   Genes: ENPP1 or ENPP3

25. FMN Adenylyltransferase (Pancreas_FMNAT), EC 2.7.7.2
   Hydrogen Ion + Adenosine triphosphate + Flavin Mononucleotide → Pyrophosphate + FAD  (cytosol)
   Genes: FLAD1 or FLAD1

26. Ferroxidase (Pancreas_FERO)
   Oxygen + 4 Hydrogen Ion + 4 Fe2+ → 2 Water + 4 Fe3+  (cytosol)
   Genes: HEPH

27. 5-Nucleotidase (dTMP) (Pancreas_NTD5_a)
   Water + Nicotinamide ribotide → Phosphate + Nicotinamide riboside  (cytosol)

28. Riboflavin Kinase (Kidney_RBFK), EC 2.7.1.26
   Adenosine triphosphate + Riboflavin → Hydrogen Ion + ADP + Flavin Mononucleotide  (cytosol)
   Genes: RFK

29. FMN Adenylyltransferase (Kidney_FMNAT), EC 2.7.7.2
   Hydrogen Ion + Adenosine triphosphate + Flavin Mononucleotide → Pyrophosphate + FAD  (cytosol)
   Genes: FLAD1 or FLAD1

30. 5-Nucleotidase (dTMP) (Kidney_NTD5_a)
   Water + Nicotinamide ribotide → Phosphate + Nicotinamide riboside  (cytosol)

31. Riboflavin Kinase (Spleen_RBFK), EC 2.7.1.26
   Adenosine triphosphate + Riboflavin → Hydrogen Ion + ADP + Flavin Mononucleotide  (cytosol)
   Genes: RFK

32. FMN Adenylyltransferase (Spleen_FMNAT), EC 2.7.7.2
   Hydrogen Ion + Adenosine triphosphate + Flavin Mononucleotide → Pyrophosphate + FAD  (cytosol)
   Genes: FLAD1 or FLAD1

33. FADH2:NADP+ Oxidoreductase (Spleen_HMR_6511), EC 1.5.1.30
   Hydrogen Ion + NADPH + FAD → NADP + FADH  (cytosol)
   Genes: BLVRB

34. Riboflavin Kinase (Brain_RBFK), EC 2.7.1.26
   Adenosine triphosphate + Riboflavin → Hydrogen Ion + ADP + Flavin Mononucleotide  (cytosol)
   Genes: RFK

35. FMN Adenylyltransferase (Brain_FMNAT), EC 2.7.7.2
   Hydrogen Ion + Adenosine triphosphate + Flavin Mononucleotide → Pyrophosphate + FAD  (cytosol)
   Genes: FLAD1 or FLAD1

36. Ferroxidase (Brain_FERO)
   Oxygen + 4 Hydrogen Ion + 4 Fe2+ → 2 Water + 4 Fe3+  (cytosol)
   Genes: HEPH

37. Riboflavin Kinase (Lung_RBFK), EC 2.7.1.26
   Adenosine triphosphate + Riboflavin → Hydrogen Ion + ADP + Flavin Mononucleotide  (cytosol)
   Genes: RFK

38. FMN Adenylyltransferase (Lung_FMNAT), EC 2.7.7.2
   Hydrogen Ion + Adenosine triphosphate + Flavin Mononucleotide → Pyrophosphate + FAD  (cytosol)
   Genes: FLAD1 or FLAD1

39. Ferroxidase (Lung_FERO)
   Oxygen + 4 Hydrogen Ion + 4 Fe2+ → 2 Water + 4 Fe3+  (cytosol)
   Genes: HEPH

40. FAD Diphosphatase (Muscle_FADDP), EC 3.6.1.18, 3.6.1.9
   Water + FAD → 2 Hydrogen Ion + Flavin Mononucleotide + Adenosine monophosphate  (cytosol)
   Genes: ENPP1 or ENPP3

41. FMN Adenylyltransferase (Muscle_FMNAT), EC 2.7.7.2
   Hydrogen Ion + Adenosine triphosphate + Flavin Mononucleotide → Pyrophosphate + FAD  (cytosol)
   Genes: FLAD1 or FLAD1

42. Ferroxidase (Muscle_FERO)
   Oxygen + 4 Hydrogen Ion + 4 Fe2+ → 2 Water + 4 Fe3+  (cytosol)
   Genes: HEPH

43. RE3347C (Muscle_RE3347C), EC 1.5.1.29
   Hydrogen Ion + NADH + FAD → NAD + FADH  (cytosol)

44. FADH2:NADP+ Oxidoreductase (Muscle_HMR_6511), EC 1.5.1.30
   Hydrogen Ion + NADPH + FAD → NADP + FADH  (cytosol)
   Genes: BLVRB

45. Riboflavin Kinase (Skin_RBFK), EC 2.7.1.26
   Adenosine triphosphate + Riboflavin → Hydrogen Ion + ADP + Flavin Mononucleotide  (cytosol)
   Genes: RFK

46. FMN Adenylyltransferase (Skin_FMNAT), EC 2.7.7.2
   Hydrogen Ion + Adenosine triphosphate + Flavin Mononucleotide → Pyrophosphate + FAD  (cytosol)
   Genes: FLAD1 or FLAD1

47. 5-Nucleotidase (dTMP) (Skin_NTD5_a)
   Water + Nicotinamide ribotide → Phosphate + Nicotinamide riboside  (cytosol)

48. FAD Diphosphatase (Adipocytes_FADDP), EC 3.6.1.18, 3.6.1.9
   Water + FAD → 2 Hydrogen Ion + Flavin Mononucleotide + Adenosine monophosphate  (cytosol)
   Genes: ENPP1 or ENPP3

49. Acid Phosphatase (FMN) (Adipocytes_ACP1_FMN_), EC 3.1.3.2
   Water + Flavin Mononucleotide → Phosphate + Riboflavin  (cytosol)
   Genes: ACP1 or ACP1 or ACP1 or ACP3 or ACP6 or ACP5

50. Riboflavin Kinase (Adipocytes_RBFK), EC 2.7.1.26
   Adenosine triphosphate + Riboflavin → Hydrogen Ion + ADP + Flavin Mononucleotide  (cytosol)
   Genes: RFK

51. FMN Adenylyltransferase (Adipocytes_FMNAT), EC 2.7.7.2
   Hydrogen Ion + Adenosine triphosphate + Flavin Mononucleotide → Pyrophosphate + FAD  (cytosol)
   Genes: FLAD1 or FLAD1

52. Ferroxidase (Adipocytes_FERO)
   Oxygen + 4 Hydrogen Ion + 4 Fe2+ → 2 Water + 4 Fe3+  (cytosol)
   Genes: HEPH

53. FAD Diphosphatase (Adipocytes_FADDPle), EC 3.6.1.18, 3.6.1.9
   Water + FAD → 2 Hydrogen Ion + Adenosine monophosphate + Flavin Mononucleotide  (extracellular space)
   Genes: ENPP1

54. Riboflavin Kinase (Retina_RBFK), EC 2.7.1.26
   Adenosine triphosphate + Riboflavin → Hydrogen Ion + ADP + Flavin Mononucleotide  (cytosol)
   Genes: RFK

55. FMN Adenylyltransferase (Retina_FMNAT), EC 2.7.7.2
   Hydrogen Ion + Adenosine triphosphate + Flavin Mononucleotide → Pyrophosphate + FAD  (cytosol)
   Genes: FLAD1 or FLAD1

56. FAD Diphosphatase (Heart_FADDP), EC 3.6.1.18, 3.6.1.9
   Water + FAD → 2 Hydrogen Ion + Flavin Mononucleotide + Adenosine monophosphate  (cytosol)
   Genes: ENPP1 or ENPP3

57. Acid Phosphatase (FMN) (Heart_ACP1_FMN_), EC 3.1.3.2
   Water + Flavin Mononucleotide → Phosphate + Riboflavin  (cytosol)
   Genes: ACP1 or ACP1 or ACP1 or ACP3 or ACP6 or ACP5

58. Riboflavin Kinase (Heart_RBFK), EC 2.7.1.26
   Adenosine triphosphate + Riboflavin → Hydrogen Ion + ADP + Flavin Mononucleotide  (cytosol)
   Genes: RFK

59. FMN Adenylyltransferase (Heart_FMNAT), EC 2.7.7.2
   Hydrogen Ion + Adenosine triphosphate + Flavin Mononucleotide → Pyrophosphate + FAD  (cytosol)
   Genes: FLAD1 or FLAD1

60. 5-Nucleotidase (dTMP) (Heart_NTD5_a)
   Water + Nicotinamide ribotide → Phosphate + Nicotinamide riboside  (cytosol)

61. Riboflavin Kinase (Scord_RBFK), EC 2.7.1.26
   Adenosine triphosphate + Riboflavin → Hydrogen Ion + ADP + Flavin Mononucleotide  (cytosol)
   Genes: RFK

62. FMN Adenylyltransferase (Scord_FMNAT), EC 2.7.7.2
   Hydrogen Ion + Adenosine triphosphate + Flavin Mononucleotide → Pyrophosphate + FAD  (cytosol)
   Genes: FLAD1 or FLAD1

63. 5-Nucleotidase (dTMP) (Scord_NTD5_a)
   Water + Nicotinamide ribotide → Phosphate + Nicotinamide riboside  (cytosol)

64. Riboflavin Kinase (Agland_RBFK), EC 2.7.1.26
   Adenosine triphosphate + Riboflavin → Hydrogen Ion + ADP + Flavin Mononucleotide  (cytosol)
   Genes: RFK

65. FMN Adenylyltransferase (Agland_FMNAT), EC 2.7.7.2
   Hydrogen Ion + Adenosine triphosphate + Flavin Mononucleotide → Pyrophosphate + FAD  (cytosol)
   Genes: FLAD1 or FLAD1

66. FADH2:NADP+ Oxidoreductase (Agland_HMR_6511), EC 1.5.1.30
   Hydrogen Ion + NADPH + FAD → NADP + FADH  (cytosol)
   Genes: BLVRB

67. 5-Nucleotidase (dTMP) (Agland_NTD5_a)
   Water + Nicotinamide ribotide → Phosphate + Nicotinamide riboside  (cytosol)

68. Riboflavin Kinase (Urinarybladder_RBFK), EC 2.7.1.26
   Adenosine triphosphate + Riboflavin → Hydrogen Ion + ADP + Flavin Mononucleotide  (cytosol)
   Genes: RFK

69. FMN Adenylyltransferase (Urinarybladder_FMNAT), EC 2.7.7.2
   Hydrogen Ion + Adenosine triphosphate + Flavin Mononucleotide → Pyrophosphate + FAD  (cytosol)
   Genes: FLAD1 or FLAD1

70. 5-Nucleotidase (dTMP) (Urinarybladder_NTD5_a)
   Water + Nicotinamide ribotide → Phosphate + Nicotinamide riboside  (cytosol)

71. FAD Diphosphatase (Thyroidgland_FADDP), EC 3.6.1.18, 3.6.1.9
   Water + FAD → 2 Hydrogen Ion + Flavin Mononucleotide + Adenosine monophosphate  (cytosol)
   Genes: ENPP1 or ENPP3

72. Acid Phosphatase (FMN) (Thyroidgland_ACP1_FMN_), EC 3.1.3.2
   Water + Flavin Mononucleotide → Phosphate + Riboflavin  (cytosol)
   Genes: ACP1 or ACP1 or ACP1 or ACP3 or ACP6 or ACP5

73. Riboflavin Kinase (Thyroidgland_RBFK), EC 2.7.1.26
   Adenosine triphosphate + Riboflavin → Hydrogen Ion + ADP + Flavin Mononucleotide  (cytosol)
   Genes: RFK

74. FMN Adenylyltransferase (Thyroidgland_FMNAT), EC 2.7.7.2
   Hydrogen Ion + Adenosine triphosphate + Flavin Mononucleotide → Pyrophosphate + FAD  (cytosol)
   Genes: FLAD1 or FLAD1

75. Ferroxidase (Thyroidgland_FERO)
   Oxygen + 4 Hydrogen Ion + 4 Fe2+ → 2 Water + 4 Fe3+  (cytosol)
   Genes: HEPH

76. FAD Diphosphatase (Pthyroidgland_FADDP), EC 3.6.1.18, 3.6.1.9
   Water + FAD → 2 Hydrogen Ion + Flavin Mononucleotide + Adenosine monophosphate  (cytosol)
   Genes: ENPP1 or ENPP3

77. FMN Adenylyltransferase (Pthyroidgland_FMNAT), EC 2.7.7.2
   Hydrogen Ion + Adenosine triphosphate + Flavin Mononucleotide → Pyrophosphate + FAD  (cytosol)
   Genes: FLAD1 or FLAD1

78. Riboflavin Kinase (Stomach_RBFK), EC 2.7.1.26
   Adenosine triphosphate + Riboflavin → Hydrogen Ion + ADP + Flavin Mononucleotide  (cytosol)
   Genes: RFK

79. FMN Adenylyltransferase (Stomach_FMNAT), EC 2.7.7.2
   Hydrogen Ion + Adenosine triphosphate + Flavin Mononucleotide → Pyrophosphate + FAD  (cytosol)
   Genes: FLAD1 or FLAD1

80. Ferroxidase (Stomach_FERO)
   Oxygen + 4 Hydrogen Ion + 4 Fe2+ → 2 Water + 4 Fe3+  (cytosol)
   Genes: HEPH

81. 5-Nucleotidase (dTMP) (Stomach_NTD5_a)
   Water + Nicotinamide ribotide → Phosphate + Nicotinamide riboside  (cytosol)

82. Riboflavin Kinase (Ovary_RBFK), EC 2.7.1.26
   Adenosine triphosphate + Riboflavin → Hydrogen Ion + ADP + Flavin Mononucleotide  (cytosol)
   Genes: RFK

83. FMN Adenylyltransferase (Ovary_FMNAT), EC 2.7.7.2
   Hydrogen Ion + Adenosine triphosphate + Flavin Mononucleotide → Pyrophosphate + FAD  (cytosol)
   Genes: FLAD1 or FLAD1

84. FADH2:NADP+ Oxidoreductase (Ovary_HMR_6511), EC 1.5.1.30
   Hydrogen Ion + NADPH + FAD → NADP + FADH  (cytosol)
   Genes: BLVRB

85. 5-Nucleotidase (dTMP) (Ovary_NTD5_a)
   Water + Nicotinamide ribotide → Phosphate + Nicotinamide riboside  (cytosol)

86. Riboflavin Kinase (Uterus_RBFK), EC 2.7.1.26
   Adenosine triphosphate + Riboflavin → Hydrogen Ion + ADP + Flavin Mononucleotide  (cytosol)
   Genes: RFK

87. FMN Adenylyltransferase (Uterus_FMNAT), EC 2.7.7.2
   Hydrogen Ion + Adenosine triphosphate + Flavin Mononucleotide → Pyrophosphate + FAD  (cytosol)
   Genes: FLAD1 or FLAD1

88. Ferroxidase (Uterus_FERO)
   Oxygen + 4 Hydrogen Ion + 4 Fe2+ → 2 Water + 4 Fe3+  (cytosol)
   Genes: HEPH

89. 5-Nucleotidase (dTMP) (Uterus_NTD5_a)
   Water + Nicotinamide ribotide → Phosphate + Nicotinamide riboside  (cytosol)

90. Riboflavin Kinase (Breast_RBFK), EC 2.7.1.26
   Adenosine triphosphate + Riboflavin → Hydrogen Ion + ADP + Flavin Mononucleotide  (cytosol)
   Genes: RFK

91. FMN Adenylyltransferase (Breast_FMNAT), EC 2.7.7.2
   Hydrogen Ion + Adenosine triphosphate + Flavin Mononucleotide → Pyrophosphate + FAD  (cytosol)
   Genes: FLAD1 or FLAD1

92. 5-Nucleotidase (dTMP) (Breast_NTD5_a)
   Water + Nicotinamide ribotide → Phosphate + Nicotinamide riboside  (cytosol)

93. Riboflavin Kinase (Cervix_RBFK), EC 2.7.1.26
   Adenosine triphosphate + Riboflavin → Hydrogen Ion + ADP + Flavin Mononucleotide  (cytosol)
   Genes: RFK

94. FMN Adenylyltransferase (Cervix_FMNAT), EC 2.7.7.2
   Hydrogen Ion + Adenosine triphosphate + Flavin Mononucleotide → Pyrophosphate + FAD  (cytosol)
   Genes: FLAD1 or FLAD1

95. 5-Nucleotidase (dTMP) (Cervix_NTD5_a)
   Water + Nicotinamide ribotide → Phosphate + Nicotinamide riboside  (cytosol)

96. FAD Diphosphatase (Bcells_FADDP), EC 3.6.1.18, 3.6.1.9
   Water + FAD → 2 Hydrogen Ion + Flavin Mononucleotide + Adenosine monophosphate  (cytosol)
   Genes: ENPP1 or ENPP3

97. FMN Adenylyltransferase (Bcells_FMNAT), EC 2.7.7.2
   Hydrogen Ion + Adenosine triphosphate + Flavin Mononucleotide → Pyrophosphate + FAD  (cytosol)
   Genes: FLAD1 or FLAD1

98. FAD Diphosphatase (CD4Tcells_FADDP), EC 3.6.1.18, 3.6.1.9
   Water + FAD → 2 Hydrogen Ion + Flavin Mononucleotide + Adenosine monophosphate  (cytosol)
   Genes: ENPP1 or ENPP3

99. Acid Phosphatase (FMN) (CD4Tcells_ACP1_FMN_), EC 3.1.3.2
   Water + Flavin Mononucleotide → Phosphate + Riboflavin  (cytosol)
   Genes: ACP1 or ACP1 or ACP1 or ACP3 or ACP6 or ACP5

100. Riboflavin Kinase (CD4Tcells_RBFK), EC 2.7.1.26
   Adenosine triphosphate + Riboflavin → Hydrogen Ion + ADP + Flavin Mononucleotide  (cytosol)
   Genes: RFK

101. FMN Adenylyltransferase (CD4Tcells_FMNAT), EC 2.7.7.2
   Hydrogen Ion + Adenosine triphosphate + Flavin Mononucleotide → Pyrophosphate + FAD  (cytosol)
   Genes: FLAD1 or FLAD1

102. Riboflavin Kinase (Monocyte_RBFK), EC 2.7.1.26
   Adenosine triphosphate + Riboflavin → Hydrogen Ion + ADP + Flavin Mononucleotide  (cytosol)
   Genes: RFK

103. FMN Adenylyltransferase (Monocyte_FMNAT), EC 2.7.7.2
   Hydrogen Ion + Adenosine triphosphate + Flavin Mononucleotide → Pyrophosphate + FAD  (cytosol)
   Genes: FLAD1 or FLAD1

104. FAD Diphosphatase (Platelet_FADDP), EC 3.6.1.18, 3.6.1.9
   Water + FAD → 2 Hydrogen Ion + Flavin Mononucleotide + Adenosine monophosphate  (cytosol)
   Genes: ENPP1 or ENPP3

105. FMN Adenylyltransferase (Platelet_FMNAT), EC 2.7.7.2
   Hydrogen Ion + Adenosine triphosphate + Flavin Mononucleotide → Pyrophosphate + FAD  (cytosol)
   Genes: FLAD1 or FLAD1

106. Ferroxidase (Platelet_FERO)
   Oxygen + 4 Hydrogen Ion + 4 Fe2+ → 2 Water + 4 Fe3+  (cytosol)
   Genes: HEPH

107. FAD Diphosphatase (RBC_FADDP), EC 3.6.1.18, 3.6.1.9
   Water + FAD → 2 Hydrogen Ion + Flavin Mononucleotide + Adenosine monophosphate  (cytosol)
   Genes: ENPP1 or ENPP3

108. Acid Phosphatase (FMN) (RBC_ACP1_FMN_), EC 3.1.3.2
   Water + Flavin Mononucleotide → Phosphate + Riboflavin  (cytosol)
   Genes: ACP1 or ACP1 or ACP1 or ACP3 or ACP6 or ACP5

109. Riboflavin Kinase (RBC_RBFK), EC 2.7.1.26
   Adenosine triphosphate + Riboflavin → Hydrogen Ion + ADP + Flavin Mononucleotide  (cytosol)
   Genes: RFK

110. FMN Adenylyltransferase (RBC_FMNAT), EC 2.7.7.2
   Hydrogen Ion + Adenosine triphosphate + Flavin Mononucleotide → Pyrophosphate + FAD  (cytosol)
   Genes: FLAD1 or FLAD1

111. Ferroxidase (RBC_FERO)
   Oxygen + 4 Hydrogen Ion + 4 Fe2+ → 2 Water + 4 Fe3+  (cytosol)
   Genes: HEPH

112. 5-Nucleotidase (dTMP) (RBC_NTD5_a)
   Water + Nicotinamide ribotide → Phosphate + Nicotinamide riboside  (cytosol)

113. 5-Nucleotidase (dTMP) (Spleen_NTD5_a)
   Water + Nicotinamide ribotide → Phosphate + Nicotinamide riboside  (cytosol)

114. 5-Nucleotidase (dTMP) (CD4Tcells_NTD5_a)
   Water + Nicotinamide ribotide → Phosphate + Nicotinamide riboside  (cytosol)

115. 5-Nucleotidase (dTMP) (Nkcells_NTD5_a)
   Water + Nicotinamide ribotide → Phosphate + Nicotinamide riboside  (cytosol)

Genes: ACP1, ACP3, ACP6, ACP5, ENPP1, ENPP3, HEPH, FLAD1, RFK, BLVRB